Starch and sucrose metabolism in Selenomonas ruminantium subsp. lactilytica TAM6421
Subsystem of KBase model GCF_000284095.1, a genome-scale metabolic model of Selenomonas ruminantium subsp. lactilytica TAM6421. It holds 10 reactions and 13 genes.
The model file names no subsystems; reactions are grouped by the subsystem or pathway that their identifiers have in BiGG, VMH, KEGG or MetaCyc, so a group may be only a fragment of its pathway.

- H2O + Maltose -> 2 D-Glucose in the cytosol. maltose glucohydrolase (EC 3.2.1.20), encoded by SELR_RS13885 or SELR_RS13870. KEGG R06084.
- Maltose + Maltotetraose <-> D-Glucose + Maltopentaose in the cytosol. Amylomaltase (maltotetraose) (EC 2.4.1.25, 2.4.1.8, 3.2.1.20), encoded by SELR_RS02335.
- Maltose + Maltopentaose <-> D-Glucose + Maltohexaose in the cytosol. Amylomaltase (maltopentaose) (EC 2.4.1.25, 2.4.1.8, 3.2.1.20), encoded by SELR_RS02335.
- Maltose + Amylotriose <-> D-Glucose + Maltotetraose in the cytosol. Amylomaltase (maltotriose) (EC 2.4.1.25, 2.4.1.8, 3.2.1.20), encoded by SELR_RS02335.
- ATP + Glucose-1-phosphate <-> PPi + ADPglucose in the cytosol. ATP:alpha-D-glucose-1-phosphate adenylyltransferase (EC 2.7.7.27), encoded by SELR_RS02315 and SELR_RS02310. KEGG R00948.
- H2O + CELB -> 2 beta-D-Glucose in the cytosol. cellobiose glucohydrolase (EC 3.2.1.21), encoded by SELR_RS09765 and SELR_RS11505. KEGG R06092.
- H2O + 6-Phosphosucrose <-> D-glucose-6-phosphate + D-Fructose in the cytosol. Sucrose 6-phosphate fructohydrolase (EC 3.2.1.26), encoded by SELR_RS16505 and SELR_RS16520 and SELR_RS16445 and SELR_RS00070. KEGG R03921.
- CTP + Glucose-1-phosphate <-> PPi + CDP-glucose in the cytosol. CTP:alpha-D-glucose-1-phosphate cytidylyltransferase (EC 2.7.7.33), encoded by SELR_RS03045. KEGG R00956.
- H2O + maltose-6-phosphate -> D-Glucose + D-glucose-6-phosphate in the cytosol. Maltose-6'-phosphate 6-phosphoglucohydrolase (EC 3.2.1.122), encoded by SELR_RS09680. KEGG R06115.
- H2O + CELB -> 2 D-Glucose in the cytosol. cellobiose glucohydrolase (EC 3.2.1.21, 3.2.1.74), encoded by SELR_RS09765 and SELR_RS11505. KEGG R06104.

Genes: SELR_RS13885, SELR_RS13870, SELR_RS02335, SELR_RS02315, SELR_RS02310, SELR_RS09765, SELR_RS11505, SELR_RS16505, SELR_RS16520, SELR_RS16445, SELR_RS00070, SELR_RS03045, SELR_RS09680